Cardiolipin Biosynthesis CL(18:4(6Z,9Z,12Z,15Z)/18:4(6Z,9Z,12Z,15Z)/18:0/18:1(9Z)) (SMP0220068)

Organism: Homo sapiens
Category: Metabolite Pathway / Metabolic

Description
Cardiolipin (CL) is an important component of the inner mitochondrial membrane where it constitutes about 20% of the total lipid composition. It is essential for the optimal function of numerous enzymes that are involved in mitochondrial energy metabolism (Wikipedia). Cardiolipin biosynthesis occurs mainly in the mitochondria, but there also exists an alternative synthesis route for CDP-diacylglycerol that takes place in the endoplasmic reticulum. This second route may supplement this pathway. All membrane-localized enzymes are coloured dark green in the image. First, dihydroxyacetone phosphate (or glycerone phosphate) from glycolysis is used by the cytosolic enzyme glycerol-3-phosphate dehydrogenase [NAD(+)] to synthesize sn-glycerol 3-phosphate. Second, the mitochondrial outer membrane enzyme glycerol-3-phosphate acyltransferase esterifies an acyl-group to the sn-1 position of sn-glycerol 3-phosphate to form 1-acyl-sn-glycerol 3-phosphate (lysophosphatidic acid or LPA). Third, the enzyme 1-acyl-sn-glycerol-3-phosphate acyltransferase converts LPA into phosphatidic acid (PA or 1,2-diacyl-sn-glycerol 3-phosphate) by esterifying an acyl-group to the sn-2 position of the glycerol backbone. PA is then transferred to the inner mitochondrial membrane to continue cardiolipin synthesis. Fourth, magnesium-dependent phosphatidate cytidylyltransferase catalyzes the conversion of PA into CDP-diacylglycerol. Fifth, CDP-diacylglycerol--glycerol-3-phosphate 3-phosphatidyltransferase synthesizes phosphatidylglycerophosphate (PGP). Sixth, phosphatidylglycerophosphatase and protein-tyrosine phosphatase dephosphorylates PGP to form phosphatidylglycerol (PG). Last, cardiolipin synthase catalyzes the synthesis of cardiolipin by transferring a phosphatidyl group from a second CDP-diacylglycerol to PG. It requires a divalent metal cation cofactor.

Reactions among these elements
1. Dihydroxyacetone phosphate + NADH => Glycerol 3-phosphate + NAD; catalyst: Glycerol-3-phosphate dehydrogenase [NAD(+)], cytoplasmic (GPD1)
2. Stearidonoyl-CoA + Glycerol 3-phosphate => Coenzyme A + LysoPA(18:4(6Z,9Z,12Z,15Z)/0:0); catalyst: Glycerol-3-phosphate acyltransferase (GPAM)
3. LysoPA(18:4(6Z,9Z,12Z,15Z)/0:0) + Stearidonoyl-CoA => Coenzyme A + PA(18:4(6Z,9Z,12Z,15Z)/18:4(6Z,9Z,12Z,15Z)); catalyst: 1-Acyl-sn-glycerol-3-phosphate acyltransferase epsilon

Proteins
Glycerol-3-phosphate dehydrogenase [NAD(+)], cytoplasmic (GPD1, P21695); 1-Acyl-sn-glycerol-3-phosphate acyltransferase epsilon (AGPAT5, Q9NUQ2); Phosphatidate cytidylyltransferase 2 (CDS2, O95674); CDP-diacylglycerol--glycerol-3-phosphate 3-phosphatidyltransferase, mitochondrial (PGS1, Q32NB8); Phosphatidylglycerophosphatase and protein-tyrosine phosphatase 1 (PTPMT1, Q8WUK0); Cardiolipin synthase (CRLS1, Q9UJA2); Glycerol-3-phosphate acyltransferase

Genes in the diagram
GPAM

Metabolites
CDP-DG(18:0/18:1(9Z)); Coenzyme A; Cytidine monophosphate; Cytidine triphosphate; Dihydroxyacetone phosphate; Glycerol 3-phosphate; Hydrogen Ion; LysoPA(18:4(6Z,9Z,12Z,15Z)/0:0); NAD; NADH; PA(18:4(6Z,9Z,12Z,15Z)/18:4(6Z,9Z,12Z,15Z)); PG(16:0/16:0); Phosphate; Pyrophosphate; Stearidonoyl-CoA; Water

References
PMID 16678169, PMID 21173190, PMID 22409430, PMID 18238778, PMID 16460752, PMID 24549054, PMID 7772607, PMID 14702039, PMID 17974005